Gut microbiome atlas model msp_1432: Arginine and proline metabolism
Organism: Citrobacter koseri (metagenomic species pangenome msp_1432)
8 reactions.
The model file names no subsystems; reactions are grouped by the subsystem or pathway that their identifiers have in BiGG, VMH, KEGG or MetaCyc, so a group may be only a fragment of its pathway.

reaction | equation | compartment | EC | gene rule | PMID
L-Arginine carboxy-lyase | L-Arginine + H+ → CO2 + Agmatine | cytosol | 4.1.1.19 | - | -
N2-Acetyl-L-ornithine:2-oxoglutarate aminotransferase | 2-Oxoglutarate + N-Acetylornithine ⇌ L-Glutamate + 2-Acetamido-5-oxopentanoate | cytosol | 2.6.1.11 | - | -
N2-Acetyl-L-ornithine:L-glutamate N-acetyltransferase | L-Glutamate + N-Acetylornithine ⇌ Ornithine + N-Acetyl-L-glutamate | cytosol | 2.3.1.35 | - | -
L-Ornithine carboxy-lyase | Ornithine + H+ → CO2 + Putrescine | cytosol | 4.1.1.17 | - | -
Carbamoyl-phosphate:L-ornithine carbamoyltransferase | Ornithine + Carbamoylphosphate → Phosphate + 2 H+ + Citrulline | cytosol | 2.1.3.3 | - | -
L-Arginine,NADPH:oxygen oxidoreductase (nitric-oxide-forming) | 3 NADPH + 4 O2 + 2 L-Arginine + 3 H+ ⇌ 4 H2O + 3 NADP + 2 Citrulline + 2 NO | cytosol | 1.14.13.39 | - | -
ATP:N-acetyl-L-glutamate 5-phosphotransferase | ATP + H+ + N-Acetyl-L-glutamate ⇌ ADP + n-acetylglutamyl-phosphate | cytosol | 2.7.2.8 | - | -
N-Acetyl-L-glutamate-5-semialdehyde:NADP+ 5-oxidoreductase | NADP + Phosphate + 2-Acetamido-5-oxopentanoate ⇌ NADPH + n-acetylglutamyl-phosphate | cytosol | 1.2.1.38 | - | -